One subsystem of Lactobacillus sakei strain WiKim0063 (Tjmoutinho/Lactobacillus), a genome-scale metabolic model of Latilactobacillus sakei: 6 reactions and 3 genes.
The model file names no subsystems; reactions are grouped by the subsystem or pathway that their identifiers have in BiGG, VMH, KEGG or MetaCyc, so a group may be only a fragment of its pathway.

1. chenodeoxycholoyltaurine amidohydrolase, EC 3.5.1.24, 3.5.1.74
   H2O + Taurochenodeoxycholate ⇌ Taurine + Chenodiol  (cytosol)
   Genes: 1599__SBML_DOT7SBML_DOT__peg_._1201 or 1599__SBML_DOT7SBML_DOT__peg_._473

2. Taurocholate amidohydrolase, EC 3.5.1.24
   H2O + Taurocholate ⇌ Taurine + Cholate  (cytosol)
   Genes: 1599__SBML_DOT7SBML_DOT__peg_._1201 or 1599__SBML_DOT7SBML_DOT__peg_._473

3. Glycocholate amidohydrolase, EC 3.5.1.24
   H2O + Glycocholate ⇌ Glycine + Cholate  (cytosol)
   Genes: 1599__SBML_DOT7SBML_DOT__peg_._1201 or 1599__SBML_DOT7SBML_DOT__peg_._473

4. Glycochenodeoxycholate amidohydrolase, EC 3.5.1.24
   H2O + Glycochenodeoxycholate ⇌ Glycine + Chenodiol  (cytosol)
   Genes: 1599__SBML_DOT7SBML_DOT__peg_._1201 or 1599__SBML_DOT7SBML_DOT__peg_._473

5. 3alpha,7alpha,12alpha-trihydroxy-5beta-cholanoyl-CoA:propanoyl-CoA C-acyltransferase, EC 2.3.1.176
   Propionyl-CoA + Choloyl-CoA ⇌ CoA + 3alpha,7alpha,12alpha-Trihydroxy-5beta-24-oxocholestanoyl-CoA  (cytosol)
   Genes: 1599__SBML_DOT7SBML_DOT__peg_._1552

6. Propanoyl-CoA:acetyl-CoA C-acyltransferase, EC 2.3.1.176
   Propionyl-CoA + Chenodeoxycholoyl-CoA ⇌ CoA + 3alpha,7alpha-Dihydroxy-5beta-24-oxocholestanoyl-CoA  (cytosol)
   Genes: 1599__SBML_DOT7SBML_DOT__peg_._1552

Subsystem: Primary bile acid biosynthesis